A KEGG organism pathway
Organism: Helicobacter pylori OK310 (Prokaryotes > Bacteria > Campylobacterota > Helicobacter)
Projected from a reference pathway through KEGG orthologs, so not all of it need apply to this organism.

Genes
fliE (HPOK310_1464): flagellar hook-basal body protein FliE [K02408]
fliF (HPOK310_0353): flagellar MS-ring protein [K02409]
fliG (HPOK310_0354): flagellar motor switch protein G [K02410]
fliH (HPOK310_0355): flagellar assembly protein H [K02411]
fliI (HPOK310_1269): flagellum-specific ATP synthase [K02412; EC 7.4.2.8]
HPOK310_0858: hypothetical protein [K02414]
fliL (HPOK310_0536): flagellar basal body-associated protein FliL [K02415]
fliM (HPOK310_0419): flagellar motor switch protein FliM [K02416]
fliY (HPOK310_0420): flagellar motor switch protein FliY [K02417]
fliN (HPOK310_0752): flagellar motor switch protein [K02417]
HPOK310_0676: flagellar biosynthesis protein FliP [K02419]
fliQ (HPOK310_1268): flagellar biosynthesis protein FliQ [K02420]
fliR (HPOK310_0179): flagellar biosynthesis protein FliR [K02421]
flhA (HPOK310_0409): flagellar biosynthesis protein FlhA [K02400]
flhB (HPOK310_0573): flagellar biosynthesis protein FlhB [K02401]
flgA (HPOK310_1326): flagellar basal body P-ring biosynthesis protein FlgA [K02386]
flgB (HPOK310_1466): flagellar basal body rod protein FlgB [K02387]
flgC (HPOK310_1465): flagellar basal body rod protein FlgC [K02388]
flgD (HPOK310_0859): flagellar basal body rod modification protein [K02389]
flgE (HPOK310_0860): flagellar hook protein FlgE [K02390]
flgE (HPOK310_0479): flagellar hook protein FlgE [K02390]
flgG-1 (HPOK310_0360): flagellar basal-body rod protein [K02391]
flgG (HPOK310_1490): flagellar basal body rod protein FlgG [K02392]
flgH (HPOK310_0329): flagellar basal body L-ring protein [K02393]
flgI (HPOK310_0251): flagellar basal body P-ring protein [K02394]
HPOK310_0250: hypothetical protein [K02395]
flgK (HPOK310_1016): flagellar hook-associated protein FlgK [K02396]
flgL (HPOK310_0301): flagellar hook-associated protein FlgL [K02397]
HPOK310_0508: hypothetical protein [K09860]
flaB (HPOK310_0126): flagellin B [K02406]
flaA (HPOK310_0735): flagellin A [K02406]
fliD (HPOK310_0593): flagellar capping protein [K02407]
fliS (HPOK310_0592): flagellar protein FliS [K02422]
motA (HPOK310_0530): flagellar motor protein MotA [K02556]
motB (HPOK310_0529): flagellar motor protein MotB [K02557]
HPOK310_0890: ABC-type polar amino acid transport,periplasmic component [K02424]
rpoD (HPOK310_0101): RNA polymerase sigma factor RpoD [K03086]
rpoN (HPOK310_0632): RNA polymerase factor sigma-54 [K03092]
fliA (HPOK310_0418): flagellar biosynthesis sigma factor [K02405]

The pathway described above: Flagellar assembly - Helicobacter pylori OK310
KEGG pathway hpyl02040
Class: Cellular Processes > Cell motility
